One subsystem of 1134454.3 (emmamglass/PATHGENN), a genome-scale metabolic model of Cutibacterium acnes HL096PA1: 12 reactions and 11 genes.
The model file names no subsystems; reactions are grouped by the subsystem or pathway that their identifiers have in BiGG, VMH, KEGG or MetaCyc, so a group may be only a fragment of its pathway.
Identifiers like sdz:Asd1617_00381 are KEGG genes, often of other species, which seem to stand in for this genome's matching genes.

- Pantoate + NADP ⇌ 2-Dehydropantoate + NADPH + H+ in the cytosol. (R)-Pantoate:NADP+ 2-oxidoreductase (EC 1.1.1.169), encoded by sdz:Asd1617_00381 or pach:PAGK_1168.
- 2 Pyruvate + H+ → CO2 + ALCTT in the cytosol. Acetolactate Synthase (EC 2.2.1.6), encoded by paz:TIA2EST2_06760 or prl:BCB70_03490.
- ALCTT + NADPH + H+ ⇌ 2,3-Dihydroxy-isovalerate + NADP in the cytosol. 2,3-Dihydroxy-3-Methylbutanoate:Nadp+ Oxidoreductase (Isomerizing) (EC 1.1.1.86), encoded by pac:PPA1372.
- Pantetheine + ATP ⇌ Phosphopantetheine + ADP + H+ in the cytosol. ATP:pantothenate 4'-phosphotransferase (EC 2.7.1.33, 2.7.1.34), encoded by pak:HMPREF0675_4857.
- ATP + Phosphopantetheine → PPi + Dephospho-CoA in the cytosol. Pantetheine-Phosphate Adenylyltransferase (EC 2.7.7.3), encoded by pak:HMPREF0675_4529.
- Dephospho-CoA + ATP → ADP + CoA + H+ in the cytosol. Dephospho-Coa Kinase (EC 2.7.1.24), encoded by pak:HMPREF0675_3856.
- N-Pantothenoylcysteine + ATP ⇌ (R)-4'-Phosphopantothenoyl-L-cysteine + ADP + H+ in the cytosol. ATP:pantothenate 4'-phosphotransferase (EC 2.7.1.33), encoded by pak:HMPREF0675_4857.
- (R)-4'-Phosphopantothenoyl-L-cysteine + H+ → CO2 + Phosphopantetheine in the cytosol. N-[(R)-4'-Phosphopantothenoyl]-L-cysteine carboxy-lyase (EC 4.1.1.36), encoded by pac:PPA1192.
- apo-ACP + CoA ⇌ Adenosine 3-5-bisphosphate + ACP in the cytosol. CoA:apo-[acyl-carrier-protein] pantetheinephosphotransferase (EC 2.7.8.-, 2.7.8.7), encoded by pak:HMPREF0675_4852 or ahm:TL08_17625.
- PAN [extracellular] + H2O [cytosol] + ATP [cytosol] → ADP [cytosol] + Phosphate [cytosol] + H+ [cytosol] + PAN [cytosol]. ATP:pantothenate 4-phosphotransferase, no gene assigned.
- PAN + ATP ⇌ 4-phosphopantothenate + ADP + H+ in the cytosol. ATP:pantothenate 4'-phosphotransferase (EC 2.7.1.33), encoded by pak:HMPREF0675_4857.
- 4-phosphopantothenate + CTP + L-Cysteine → PPi + CMP + 2 H+ + (R)-4'-Phosphopantothenoyl-L-cysteine in the cytosol. (R)-4'-Phosphopantothenate:L-Cysteine Ligase (EC 6.3.2.5), encoded by pac:PPA1192.

Genes: sdz:Asd1617_00381, pach:PAGK_1168, pac:PPA1372, paz:TIA2EST2_06760, prl:BCB70_03490, pak:HMPREF0675_4857, pak:HMPREF0675_4852, ahm:TL08_17625, pac:PPA1192, pak:HMPREF0675_3856, pak:HMPREF0675_4529

Subsystem: Pantothenate and CoA biosynthesis